One subsystem of universal_model_io (krotlkpt/D_glgC_FBA), a genome-scale metabolic model of an organism or community that the file does not name: 189 reactions (part 1 of 2).
The model file names no subsystems; reactions are grouped by the subsystem or pathway that their identifiers have in BiGG, VMH, KEGG or MetaCyc, so a group may be only a fragment of its pathway.

- 2 D-Alanine + ATP C10H12N5O13P3 -> ADP C10H12N5O10P2 + D-Alanyl-D-alanine + H+ + Phosphate in the cytosol. D-alanine-D-alanine ligase (reversible) (EC 6.3.2.4), no gene assigned.
- D-Alanyl-D-alanine + ATP C10H12N5O13P3 + UDP-N-acetylmuramoyl-L-alanyl-D-gamma-glutamyl-meso-2,6-diaminopimelate -> ADP C10H12N5O10P2 + H+ + Phosphate + UDP-N-acetylmuramoyl-L-alanyl-D-glutamyl-meso-2,6-diaminopimeloyl-D-alanyl-D-alanine in the cytosol. UDP-N-acetylmuramoyl-L-alanyl-D-glutamyl-meso-2,6-diaminopimeloyl-D-alanyl-D-alanine synthetase (EC 6.3.2.10), no gene assigned.
- Undecaprenyl phosphate + UDP-N-acetylmuramoyl-L-alanyl-D-glutamyl-meso-2,6-diaminopimeloyl-D-alanyl-D-alanine -> Undecaprenyl-diphospho-N-acetylmuramoyl-L-alanyl-D-glutamyl-meso-2,6-diaminopimeloyl-D-alanyl-D-alanine + UMP C9H11N2O9P in the cytosol. Phospho-N-acetylmuramoyl-pentapeptide-transferase (meso-2,6-diaminopimelate) (EC 2.7.8.13), no gene assigned.
- UDP-N-acetyl-D-glucosamine + Undecaprenyl-diphospho-N-acetylmuramoyl-L-alanyl-D-glutamyl-meso-2,6-diaminopimeloyl-D-alanyl-D-alanine -> H+ + Undecaprenyl-diphospho-N-acetylmuramoyl-(N-acetylglucosamine)-L-ala-D-glu-meso-2,6-diaminopimeloyl-D-ala-D-ala + UDP C9H11N2O12P2 in the cytosol. UDP-N-acetylglucosamine-N-acetylmuramyl-(pentapeptide)pyrophosphoryl-undecaprenol N-acetylglucosamine transferase (EC 2.4.1.227), no gene assigned.
- Undecaprenyl-diphospho-N-acetylmuramoyl-(N-acetylglucosamine)-L-ala-D-glu-meso-2,6-diaminopimeloyl-D-ala-D-ala [cytosol] -> Undecaprenyl-diphospho-N-acetylmuramoyl-(N-acetylglucosamine)-L-ala-D-glu-meso-2,6-diaminopimeloyl-D-ala-D-ala [extracellular space]. PBP substrate translocator, no gene assigned.
- Two linked disacharide pentapeptide murein units (uncrosslinked, middle of chain) + Undecaprenyl-diphospho-N-acetylmuramoyl-(N-acetylglucosamine)-L-ala-D-glu-meso-2,6-diaminopimeloyl-D-ala-D-ala -> H+ + Three linked disacharide pentapeptide murein units (uncrosslinked, middle of chain) + Undecaprenyl diphosphate in the extracellular space. Murein polymerizing transglycosylase 2 (three linked units), no gene assigned.
- Three linked disacharide pentapeptide murein units (uncrosslinked, middle of chain) -> 2 D-Alanine + Three disacharide linked murein units (pentapeptide crosslinked tetrapeptide (A2pm->D-ala) tetrapeptide corsslinked tetrapeptide (A2pm->D-ala)) (middle of chain) in the extracellular space. Murein crosslinking transpeptidase 1A:(A2pm->D-ala) (periplasm), no gene assigned.
- H2O + Three disacharide linked murein units (pentapeptide crosslinked tetrapeptide (A2pm->D-ala) tetrapeptide corsslinked tetrapeptide (A2pm->D-ala)) (middle of chain) -> D-Alanine + Three disacharide linked murein units (tetrapeptide crosslinked tetrapeptide (A2pm->D-ala) & tetrapeptide corsslinked tetrapeptide (A2pm->D-ala)) (middle of chain) in the extracellular space. Murein D,D-carboxypeptidase (murein5px4px4p) (periplasm) (EC 3.4.16.4), no gene assigned.
- H2O + Undecaprenyl diphosphate -> H+ + Phosphate + Undecaprenyl phosphate in the extracellular space. Undecaprenyl-diphosphatase (periplasm), no gene assigned.
- Undecaprenyl phosphate [extracellular space] -> Undecaprenyl phosphate [cytosol]. Undecaprenyl phosphate transport (external to cytoplasm), no gene assigned.
- Undecaprenyl phosphate + Uridine 5''-diphospho-{beta}-4-deoxy-4-amino-L-arabinose -> Undecaprenyl phosphate-4-amino-4-deoxy-L-arabinose + UDP C9H11N2O12P2 in the cytosol. Undecaprenyl phosphate 4-amino-4-deoxy L-arabinose synthase, no gene assigned.
- Poly-?-1,6-N-acetyl-D-glucosamine + UDP C9H11N2O12P2 -> UDP-N-acetyl-D-glucosamine in the cytosol. Poly-?-1,6-N-acetyl-D-glucosamine synthase, no gene assigned.
- UDP-N-acetyl-D-glucosamine -> UDP-N-acetyl-D-mannosamine in the cytosol. UDP-N-acetylglucosamine 2-epimerase (EC 5.1.3.14), no gene assigned.
- H2O + 2 NAD+ + UDP-N-acetyl-D-mannosamine -> 3 H+ + 2 NADH + UDP-N-acetyl-D-mannosaminouronate in the cytosol. UDP-N-acetyl-D-mannosamine oxidoreductase (EC 1.1.1.336), no gene assigned.
- UDP-N-acetyl-D-mannosaminouronate + Undecaprenyl diphospho N-acetyl-glucosamine -> H+ + UDP C9H11N2O12P2 + Undecaprenyl-diphospho-N-acetylglucosamine-N-acetylmannosaminuronate in the cytosol. UDP-N-acetyl-D-mannosaminuronic acid transferase (EC 2.4.1.180), no gene assigned.
- DTDP-4-acetamido-4,6-dideoxy-D-galactose + Undecaprenyl-diphospho-N-acetylglucosamine-N-acetylmannosaminuronate -> DTDP C10H13N2O11P2 + H+ + Undecaprenyl-diphospho N-acetylglucosamine-N-acetylmannosaminuronate-N-acetamido-4,6-dideoxy-D-galactose in the cytosol. DTDP-N-4-acetamido-4,6-dideoxy-D-galactose transferase (EC 2.4.1.325), no gene assigned.
- Undecaprenyl-diphospho N-acetylglucosamine-N-acetylmannosaminuronate-N-acetamido-4,6-dideoxy-D-galactose -> Enterobacterial common antigen polysaccharide (Ecoli) + H+ + Undecaprenyl diphosphate in the cytosol. ECA polymerization (Ecoli), no gene assigned.
- H2O + Undecaprenyl diphosphate -> H+ + Phosphate + Undecaprenyl phosphate in the cytosol. Undecaprenyl-diphosphatase, no gene assigned.
- 2 H+ + Undecaprenyl phosphate + UDPgalactose -> Undecaprenyl diphosphate galactose + UMP C9H11N2O9P in the cytosol. Undecaprenol-phosphate galactosephosphotransferase, no gene assigned.
- DTDP-L-rhamnose + Undecaprenyl diphosphate galactose -> DTDP C10H13N2O11P2 + H+ + Undecaprenyl diphosphate galactose-rhamnose in the cytosol. Rhamnosyl transferase, no gene assigned.
- GDP-D-mannose + Undecaprenyl diphosphate galactose-rhamnose -> GDP C10H12N5O11P2 + H+ + Undecaprenyl diphosphate galactose-rhamnose-mannose in the cytosol. Mannosyl transferase, no gene assigned.
- CDP-abequose + Undecaprenyl diphosphate galactose-rhamnose-mannose -> CDP C9H12N3O11P2 + H+ + Undecaprenyl diphosphate galactose-rhamnose-mannose-abequose in the cytosol. Abequosyl transferase, no gene assigned.
- Acetyl-CoA + Undecaprenyl diphosphate galactose-rhamnose-mannose-abequose -> CoA + Undecaprenyl diphosphate galactose-rhamnose-mannose-abequose-acetyl in the cytosol. O-antigen Acetyl-Transferase, no gene assigned.
- GDP-D-mannose + Undecaprenyl diphosphate galactose-rhamnose -> GDP C10H12N5O11P2 + H+ + Undecaprenyl diphosphate galactose-rhamnose-mannose min in the cytosol. Mannosyl transferase min, no gene assigned.
- UDP-N-acetyl-D-glucosamine + Undecaprenyl phosphate -> UMP C9H11N2O9P + Undecaprenyl diphospho N-acetyl-glucosamine in the cytosol. UDP-N-acetylglucosamine:undecaprenylphosphate N-acetylglucosamine -1-phosphate transferase, no gene assigned.
- Undecaprenyl phosphate + UDPglucose -> Undecaprenol-diphosphate-glucose + UMP C9H11N2O9P in the cytosol. Undecaprenyl-phosphate glucose phosphotransferase, no gene assigned.
- Phosphoenolpyruvate + UDP-N-acetyl-D-glucosamine -> Phosphate + UDP-N-acetyl-3-O-(1-carboxyvinyl)-D-glucosamine in the cytosol. UDP-N-acetylglucosamine 1-carboxyvinyltransferase (EC 2.5.1.7), no gene assigned.
- H+ + NADPH + UDP-N-acetyl-3-O-(1-carboxyvinyl)-D-glucosamine -> NADP+ + UDP-N-acetylmuramate in the cytosol. UDP-N-acetylenolpyruvoylglucosamine reductase (EC 1.3.1.98), no gene assigned.
- L-Alanine + ATP C10H12N5O13P3 + UDP-N-acetylmuramate -> ADP C10H12N5O10P2 + H+ + Phosphate + UDP-N-acetylmuramoyl-L-alanine in the cytosol. UDP-N-acetylmuramoyl-L-alanine synthetase (EC 6.3.2.8), no gene assigned.
- ATP C10H12N5O13P3 + D-Glutamate + UDP-N-acetylmuramoyl-L-alanine -> ADP C10H12N5O10P2 + H+ + Phosphate + UDP-N-acetylmuramoyl-L-alanyl-D-glutamate in the cytosol. UDP-N-acetylmuramoyl-L-alanyl-D-glutamate synthetase (EC 6.3.2.9), no gene assigned.
- Meso-2,6-Diaminoheptanedioate + ATP C10H12N5O13P3 + UDP-N-acetylmuramoyl-L-alanyl-D-glutamate -> ADP C10H12N5O10P2 + H+ + Phosphate + UDP-N-acetylmuramoyl-L-alanyl-D-gamma-glutamyl-meso-2,6-diaminopimelate in the cytosol. UDP-N-acetylmuramoyl-L-alanyl-D-glutamyl-meso-2,6-diaminopimelate synthetase (EC 6.3.2.13), no gene assigned.
- 2 Undecaprenyl-diphospho-N-acetylmuramoyl-(N-acetylglucosamine)-L-ala-D-glu-meso-2,6-diaminopimeloyl-D-ala-D-ala -> 2 H+ + Two linked disacharide pentapeptide murein units (uncrosslinked, middle of chain) + 2 Undecaprenyl diphosphate in the extracellular space. Murein polymerizing transglycosylase, no gene assigned.
- Two linked disacharide pentapeptide murein units (uncrosslinked, middle of chain) -> D-Alanine + Two disacharide linked murein units, pentapeptide crosslinked tetrapeptide (A2pm->D-ala) (middle of chain) in the extracellular space. Murein crosslinking transpeptidase 1A:(A2pm->D-ala) (periplasm), no gene assigned.
- H2O + Two disacharide linked murein units, pentapeptide crosslinked tetrapeptide (A2pm->D-ala) (middle of chain) -> D-Alanine + Two disacharide linked murein units, tetrapeptide corsslinked tetrapeptide (A2pm->D-ala) (middle of chain) in the extracellular space. Murein D,D-carboxypeptidase (murein5px4p) (periplasm) (EC 3.4.16.4), no gene assigned.
- Two linked disacharide pentapeptide murein units (uncrosslinked, middle of chain) -> D-Alanyl-D-alanine + Two disacharide linked murein units, pentapeptide corsslinked tripeptide (A2pm->A2pm) (middle of chain) in the extracellular space. Murein crosslinking transpeptidase 1B:(A2pm->A2pm) (periplasm), no gene assigned.
- H2O + Two linked disacharide pentapeptide murein units (uncrosslinked, middle of chain) -> D-Alanine + Two linked disacharide pentapeptide and tetrapeptide murein units (uncrosslinked, middle of chain) in the extracellular space. Murein D,D-carboxypeptidase (murein5p5p) (periplasm) (EC 3.4.16.4), no gene assigned.
- H2O + Two linked disacharide pentapeptide and tetrapeptide murein units (uncrosslinked, middle of chain) -> D-Alanine + Two linked disacharide tetrapeptide murein units (uncrosslinked, middle of chain) in the extracellular space. Murein D,D-carboxypeptidase (murein5p4p) (periplasm) (EC 3.4.16.4), no gene assigned.
- Ethanolamine -> Acetaldehyde + Ammonium in the cytosol. Ethanolamine ammonia-lyase (EC 4.3.1.7), no gene assigned.
- ATP C10H12N5O13P3 [cytosol] + CoA [cytosol] + Decanoate (n-C10:0) [compartment p] + H+ [compartment p] -> AMP C10H12N5O7P [cytosol] + Decanoyl-CoA (n-C10:0CoA) [cytosol] + H+ [cytosol] + Diphosphate [cytosol]. Fatty-acid-CoA ligase (decanoate transport via vectoral Co-A coupling), no gene assigned.
- Decanoyl-CoA (n-C10:0CoA) + H2O -> CoA + Decanoate (n-C10:0) + H+ in the cytosol. Fatty-acid-CoA thioesterase (decanoate) (EC 3.1.2.2), no gene assigned.
- Acyl carrier protein + ATP C10H12N5O13P3 + Decanoate (n-C10:0) -> AMP C10H12N5O7P + Decanoyl-ACP (n-C10:0ACP) + Diphosphate in the cytosol. Acyl-[acyl-carrier-protein] synthetase  (n-C10:0) (EC 6.2.1.20), no gene assigned.
- Decanoyl-ACP (n-C10:0ACP) + H+ + Malonyl-[acyl-carrier protein] -> 3-Oxododecanoyl-[acyl-carrier protein] + Acyl carrier protein + CO2 in the cytosol. 3-oxoacyl-[acyl-carrier-protein] synthase (n-C12:0) (EC 2.3.1.86), no gene assigned.
- 3-Oxododecanoyl-[acyl-carrier protein] + H+ + NADPH -> (R)-3-Hydroxydodecanoyl-[acyl-carrier protein] + NADP+ in the cytosol. 3-oxoacyl-[acyl-carrier-protein] reductase (n-C12:0) (EC 1.1.1.100, 2.3.1.-, 2.3.1.85), no gene assigned.
- (R)-3-Hydroxydodecanoyl-[acyl-carrier protein] -> H2O + Trans-Dodec-2-enoyl-[acyl-carrier protein] in the cytosol. 3-hydroxyacyl-[acyl-carrier-protein] dehydratase (n-C12:0) (EC 2.3.1.-, 2.3.1.85, 2.3.1.86), no gene assigned.
- H+ + NADPH + Trans-Dodec-2-enoyl-[acyl-carrier protein] -> Dodecanoyl-ACP (n-C12:0ACP) + NADP+ in the cytosol. Enoyl-[acyl-carrier-protein] reductase (NADPH) (n-C12:0) (EC 2.3.1.86), no gene assigned.
- Dodecanoyl-ACP (n-C12:0ACP) + H+ + Malonyl-[acyl-carrier protein] -> 3-Oxotetradecanoyl-[acyl-carrier protein] + Acyl carrier protein + CO2 in the cytosol. 3-oxoacyl-[acyl-carrier-protein] synthase (n-C14:0) (EC 2.3.1.86), no gene assigned.
- 3-Oxotetradecanoyl-[acyl-carrier protein] + H+ + NADPH -> (R)-3-Hydroxytetradecanoyl-[acyl-carrier protein] + NADP+ in the cytosol. 3-oxoacyl-[acyl-carrier-protein] reductase (n-C14:0) (EC 1.1.1.100, 2.3.1.-, 2.3.1.85), no gene assigned.
- (R)-3-Hydroxytetradecanoyl-[acyl-carrier protein] -> H2O + Trans-Tetradec-2-enoyl-[acyl-carrier protein] in the cytosol. 3-hydroxyacyl-[acyl-carrier-protein] dehydratase (n-C14:0) (EC 2.3.1.-, 2.3.1.85, 2.3.1.86), no gene assigned.
- H+ + NADPH + Trans-Tetradec-2-enoyl-[acyl-carrier protein] -> Myristoyl-ACP (n-C14:0ACP) + NADP+ in the cytosol. Enoyl-[acyl-carrier-protein] reductase (NADPH) (n-C14:0) (EC 2.3.1.86), no gene assigned.
- H2O + Myristoyl-ACP (n-C14:0ACP) -> Acyl carrier protein + H+ + Tetradecanoate (n-C14:0) in the cytosol. Fatty-acyl-ACP hydrolase (EC 3.1.2.14), no gene assigned.
- Acyl carrier protein + ATP C10H12N5O13P3 + Octadecenoate (n-C18:1) -> AMP C10H12N5O7P + Cis-octadec-11-enoyl-[acyl-carrier protein] (n-C18:1) + Diphosphate in the cytosol. Acyl-[acyl-carrier-protein] synthetase  (n-C18:1), no gene assigned.
- Acyl carrier protein + ATP C10H12N5O13P3 + Octadecanoate (n-C18:0) -> AMP C10H12N5O7P + Octadecanoyl-ACP (n-C18:0ACP) + Diphosphate in the cytosol. Acyl-[acyl-carrier-protein] synthetase  (n-C18:0) (EC 6.2.1.20), no gene assigned.
- Acyl carrier protein + ATP C10H12N5O13P3 + Octanoate (n-C8:0) -> AMP C10H12N5O7P + Octanoyl-ACP (n-C8:0ACP) + Diphosphate in the cytosol. Acyl-[acyl-carrier-protein] synthetase  (n-C8:0) (EC 6.2.1.), no gene assigned.
- H+ + Malonyl-[acyl-carrier protein] + Octanoyl-ACP (n-C8:0ACP) -> 3-Oxodecanoyl-[acyl-carrier protein] + Acyl carrier protein + CO2 in the cytosol. 3-oxoacyl-[acyl-carrier-protein] synthase (n-C10:0) (EC 2.3.1.86), no gene assigned.
- 3-Oxodecanoyl-[acyl-carrier protein] + H+ + NADPH -> (R)-3-Hydroxydecanoyl-[acyl-carrier protein] + NADP+ in the cytosol. 3-oxoacyl-[acyl-carrier-protein] reductase (n-C10:0) (EC 1.1.1.100, 2.3.1.-, 2.3.1.85), no gene assigned.
- (R)-3-Hydroxydecanoyl-[acyl-carrier protein] -> H2O + Trans-Dec-2-enoyl-[acyl-carrier protein] in the cytosol. 3-hydroxyacyl-[acyl-carrier-protein] dehydratase (n-C10:0) (EC 2.3.1.-, 2.3.1.85, 2.3.1.86), no gene assigned.
- H+ + NADH + Trans-Dec-2-enoyl-[acyl-carrier protein] -> Decanoyl-ACP (n-C10:0ACP) + NAD+ in the cytosol. Enoyl-[acyl-carrier-protein] reductase (NADH) (n-C10:0) (EC 2.3.1.-), no gene assigned.
- Decanoyl-ACP (n-C10:0ACP) + H2O -> Acyl carrier protein + Decanoate (n-C10:0) + H+ in the cytosol. Fatty-acyl-ACP hydrolase (EC 3.1.2.21), no gene assigned.
- Acyl carrier protein + ATP C10H12N5O13P3 + Tetradecanoate (n-C14:0) -> AMP C10H12N5O7P + Myristoyl-ACP (n-C14:0ACP) + Diphosphate in the cytosol. Acyl-[acyl-carrier-protein] synthetase (n-C14:0) (EC 6.2.1.20), no gene assigned.
- H+ + Malonyl-[acyl-carrier protein] + Myristoyl-ACP (n-C14:0ACP) -> 3-Oxohexadecanoyl-[acyl-carrier protein] + Acyl carrier protein + CO2 in the cytosol. 3-oxoacyl-[acyl-carrier-protein] synthase (n-C16:0) (EC 2.3.1.86), no gene assigned.
- 3-Oxohexadecanoyl-[acyl-carrier protein] + H+ + NADPH -> R-3-hydroxypalmitoyl-[acyl-carrier protein] + NADP+ in the cytosol. 3-oxoacyl-[acyl-carrier-protein] reductase (n-C16:0) (EC 1.1.1.100, 2.3.1.-, 2.3.1.85), no gene assigned.
- R-3-hydroxypalmitoyl-[acyl-carrier protein] -> H2O + Trans-Hexadec-2-enoyl-[acyl-carrier protein] in the cytosol. 3-hydroxyacyl-[acyl-carrier-protein] dehydratase (n-C16:0) (EC 2.3.1.-, 2.3.1.85, 2.3.1.86), no gene assigned.
- H+ + NADH + Trans-Hexadec-2-enoyl-[acyl-carrier protein] -> NAD+ + Palmitoyl-ACP (n-C16:0ACP) in the cytosol. Enoyl-[acyl-carrier-protein] reductase (NADH) (n-C16:0) (EC 1.3.1.9), no gene assigned.
- H2O + Palmitoyl-ACP (n-C16:0ACP) -> Acyl carrier protein + H+ + Hexadecanoate (n-C16:0) in the cytosol. Fatty-acyl-ACP hydrolase (EC 3.1.2.14), no gene assigned.
- Acyl carrier protein + ATP C10H12N5O13P3 + Tetradecenoate (n-C14:1) -> AMP C10H12N5O7P + Diphosphate + Cis-tetradec-7-enoyl-[acyl-carrier protein] (n-C14:1) in the cytosol. Acyl-[acyl-carrier-protein] synthetase  (n-C14:1) (EC 6.2.1.20), no gene assigned.
- H+ + Malonyl-[acyl-carrier protein] + Cis-tetradec-7-enoyl-[acyl-carrier protein] (n-C14:1) -> 3-oxo-cis-palm-9-eoyl-[acyl-carrier protein] + Acyl carrier protein + CO2 in the cytosol. 3-oxoacyl-[acyl-carrier-protein] synthase (n-C16:1) (EC 2.3.1.41), no gene assigned.
- 3-oxo-cis-palm-9-eoyl-[acyl-carrier protein] + H+ + NADPH -> (R)-3-hydroxy-cis-palm-9-eoyl-[acyl-carrier protein] + NADP+ in the cytosol. 3-oxoacyl-[acyl-carrier-protein] reductase (n-C16:1) (EC 1.1.1.100), no gene assigned.
- (R)-3-hydroxy-cis-palm-9-eoyl-[acyl-carrier protein] -> H2O + Trans-3-cis-9-palmitoleoyl-[acyl-carrier protein] in the cytosol. 3-hydroxyacyl-[acyl-carrier-protein] dehydratase (n-C16:1) (EC 4.2.1.61), no gene assigned.
- H+ + NADH + Trans-3-cis-9-palmitoleoyl-[acyl-carrier protein] -> Cis-hexadec-9-enoyl-[acyl-carrier protein] (n-C16:1) + NAD+ in the cytosol. Enoyl-[acyl-carrier-protein] reductase (NADH) (n-C16:1) (EC 1.3.1.9), no gene assigned.
- H2O + Cis-hexadec-9-enoyl-[acyl-carrier protein] (n-C16:1) -> Acyl carrier protein + H+ + Hexadecenoate (n-C16:1) in the cytosol. Fatty-acyl-ACP hydrolase (EC 3.1.2.14), no gene assigned.
- Acyl carrier protein + ATP C10H12N5O13P3 + Hexadecanoate (n-C16:0) -> AMP C10H12N5O7P + Palmitoyl-ACP (n-C16:0ACP) + Diphosphate in the cytosol. Acyl-[acyl-carrier-protein] synthetase  (n-C16:0) (EC 6.2.1.20), no gene assigned.
- H+ + Malonyl-[acyl-carrier protein] + Palmitoyl-ACP (n-C16:0ACP) -> 3-Oxooctadecanoyl-[acyl-carrier protein] + Acyl carrier protein + CO2 in the cytosol. 3-oxoacyl-[acyl-carrier-protein] synthase (n-C18:0) (EC 2.3.1.41), no gene assigned.
- 3-Oxooctadecanoyl-[acyl-carrier protein] + H+ + NADPH -> (R)-3-Hydroxyoctadecanoyl-[acyl-carrier protein] + NADP+ in the cytosol. 3-oxoacyl-[acyl-carrier-protein] reductase (n-C18:0) (EC 1.1.1.100), no gene assigned.
- (R)-3-Hydroxyoctadecanoyl-[acyl-carrier protein] -> H2O + Trans-octadec-2-enoyl-[acyl-carrier protein] in the cytosol. 3-hydroxyacyl-[acyl-carrier-protein] dehydratase (n-C18:0) (EC 2.3.1.-, 4.2.1.-, 4.2.1.61), no gene assigned.
- H+ + NADH + Trans-octadec-2-enoyl-[acyl-carrier protein] -> NAD+ + Octadecanoyl-ACP (n-C18:0ACP) in the cytosol. Enoyl-[acyl-carrier-protein] reductase (NADH) (n-C18:0) (EC 1.3.1.9), no gene assigned.
- H+ + NADPH + Trans-octadec-2-enoyl-[acyl-carrier protein] -> NADP+ + Octadecanoyl-ACP (n-C18:0ACP) in the cytosol. Enoyl-[acyl-carrier-protein] reductase (NADPH) (n-C18:0) (EC 1.3.1.10), no gene assigned.
- Acyl carrier protein + ATP C10H12N5O13P3 + Hexadecenoate (n-C16:1) -> AMP C10H12N5O7P + Cis-hexadec-9-enoyl-[acyl-carrier protein] (n-C16:1) + Diphosphate in the cytosol. Acyl-[acyl-carrier-protein] synthetase  (n-C16:1), no gene assigned.
- H+ + Cis-hexadec-9-enoyl-[acyl-carrier protein] (n-C16:1) + Malonyl-[acyl-carrier protein] -> 3-oxo-cis-vacc-11-enoyl-[acyl-carrier protein] + Acyl carrier protein + CO2 in the cytosol. 3-oxoacyl-[acyl-carrier-protein] synthase (n-C18:1) (EC 2.3.1.179), no gene assigned.
- 3-oxo-cis-vacc-11-enoyl-[acyl-carrier protein] + H+ + NADPH -> (R)-3-hydroxy-cis-vacc-11-enoyl-[acyl-carrier protein] + NADP+ in the cytosol. 3-oxoacyl-[acyl-carrier-protein] reductase (n-C18:1) (EC 1.1.1.100), no gene assigned.
- (R)-3-hydroxy-cis-vacc-11-enoyl-[acyl-carrier protein] -> H2O + Trans-3-cis-11-vacceoyl-[acyl-carrier protein] in the cytosol. 3-hydroxyacyl-[acyl-carrier-protein] dehydratase (n-C18:1) (EC 4.2.1.61), no gene assigned.
- H+ + NADH + Trans-3-cis-11-vacceoyl-[acyl-carrier protein] -> NAD+ + Cis-octadec-11-enoyl-[acyl-carrier protein] (n-C18:1) in the cytosol. Enoyl-[acyl-carrier-protein] reductase (NADH) (n-C18:1) (EC 1.3.1.9), no gene assigned.
- H+ + NADPH + Trans-3-cis-11-vacceoyl-[acyl-carrier protein] -> NADP+ + Cis-octadec-11-enoyl-[acyl-carrier protein] (n-C18:1) in the cytosol. Enoyl-[acyl-carrier-protein] reductase (NADPH) (n-C18:1) (EC 1.3.1.10), no gene assigned.
- Acyl carrier protein + ATP C10H12N5O13P3 + Dodecanoate (n-C12:0) -> AMP C10H12N5O7P + Dodecanoyl-ACP (n-C12:0ACP) + Diphosphate in the cytosol. Acyl-[acyl-carrier-protein] synthetase  (n-C12:0) (EC 6.2.1.), no gene assigned.
- Dodecanoyl-ACP (n-C12:0ACP) + H2O -> Acyl carrier protein + Dodecanoate (n-C12:0) + H+ in the cytosol. Fatty-acyl-ACP hydrolase (EC 3.1.2.21), no gene assigned.
- H+ + NADPH + Trans-3-cis-9-palmitoleoyl-[acyl-carrier protein] -> Cis-hexadec-9-enoyl-[acyl-carrier protein] (n-C16:1) + NADP+ in the cytosol. Enoyl-[acyl-carrier-protein] reductase (NADPH) (n-C16:1) (EC 1.3.1.10), no gene assigned.
- H2O + Cis-tetradec-7-enoyl-[acyl-carrier protein] (n-C14:1) -> Acyl carrier protein + H+ + Tetradecenoate (n-C14:1) in the cytosol. Fatty-acyl-ACP hydrolase (EC 3.1.2.14), no gene assigned.
- H+ + NADPH + Trans-Hexadec-2-enoyl-[acyl-carrier protein] -> NADP+ + Palmitoyl-ACP (n-C16:0ACP) in the cytosol. Enoyl-[acyl-carrier-protein] reductase (NADPH) (n-C16:0) (EC 1.3.1.10), no gene assigned.
- H+ + NADPH + Trans-Dec-2-enoyl-[acyl-carrier protein] -> Decanoyl-ACP (n-C10:0ACP) + NADP+ in the cytosol. Enoyl-[acyl-carrier-protein] reductase (NADPH) (n-C10:0) (EC 2.3.1.86), no gene assigned.

Subsystem: Cell Envelope Biosynthesis